# Phenylalanine metabolism - Clostridium beijerinckii NCIMB 14988
KEGG pathway cbei00360
Organism: Clostridium beijerinckii NCIMB 14988 (Prokaryotes > Bacteria > Clostridia > Clostridium)
Derived from the reference map by orthology, which does not show that the pathway is active here.
Class: Metabolism > Amino acid metabolism

Reactions:
(3S)-3-Hydroxyadipyl-CoA => 3-Oxoadipyl-CoA. (3S)-3-Hydroxyadipyl-CoA + NAD+ <=> 3-Oxoadipyl-CoA + NADH + H+ (R06941, EC 1.1.1.157). Catalysed by 3-hydroxybutyryl-CoA dehydrogenase: LF65_00359.
trans-Cinnamate => Phenylpropanoate. Phenylpropanoate + NAD+ <=> trans-Cinnamate + NADH + H+ (R02252, EC 1.3.1.31). Catalysed by 2-enoate reductase: LF65_02094, LF65_02749.
Phenylpyruvate <=> L-Phenylalanine. L-Phenylalanine + 2-Oxoglutarate <=> Phenylpyruvate + L-Glutamate (R00694, EC 2.6.1.1, 2.6.1.9). Catalysed by aspartate aminotransferase: LF65_04839; histidinol-phosphate aminotransferase: LF65_01451, LF65_01955; aspartate aminotransferase: LF65_05343.
D-Phenylalanine <=> Phenylpyruvate. D-Phenylalanine + 2-Oxoglutarate <=> Phenylpyruvate + D-Glutamate (R01582, EC 2.6.1.21). Catalysed by D-alanine transaminase: LF65_02713.
Phenethylamine <=> Phenylacetaldehyde. Phenethylamine + Oxygen + H2O <=> Phenylacetaldehyde + Ammonia + Hydrogen peroxide (R02613, EC 1.4.3.4). Catalysed by monoamine oxidase: LF65_02911, LF65_04616.
